Folate Metabolism in Pseudomonas otitidis DSM 17224
Subsystem of EMBL GEMs Pseudomonas otitidis DSM 17224, a genome-scale metabolic model of Pseudomonas otitidis DSM 17224. It holds 8 reactions and 13 genes.
The model file names no subsystems; reactions are grouped by the subsystem or pathway that their identifiers have in BiGG, VMH, KEGG or MetaCyc, so a group may be only a fragment of its pathway.

1. Glycolaldehyde dehydrogenase, EC 1.2.1.21
   Glycolaldehyde + H2O + NAD+ => Glycolate + 2 H+ + NADH  (cytosol)
   Genes: WP_074969401.1 or PotMrB4_RS10530

2. 2-amino-4-hydroxy-6-hydroxymethyldihydropteridine diphosphokinase
   ATP + 2 Amino 4 hydroxy 6 hydroxymethyl 7 8 dihydropteridine => AMP + H+ + 2 Amino 4 hydroxy 6 hydroxymethyl 7 8 dihydropteridine diphosphate  (cytosol)
   Genes: WP_074974078.1

3. Dihydropteroate synthase, EC 2.5.1.15
   4-Aminobenzoate + 2 Amino 4 hydroxy 6 hydroxymethyl 7 8 dihydropteridine diphosphate => Dihydropteroate + Diphosphate  (cytosol)
   Genes: WP_074970386.1

4. Formyltetrahydrofolate deformylase, EC 3.5.1.10
   10-Formyltetrahydrofolate + H2O => Formate + H+ + 5,6,7,8-Tetrahydrofolate  (cytosol)
   Genes: WP_044409131.1 or purU

5. Glycine Cleavage System, EC 2.1.2.10
   Glycine + NAD+ + 5,6,7,8-Tetrahydrofolate => CO2 + 5,10-Methylenetetrahydrofolate + NADH + Ammonium  (cytosol)
   Genes: WP_044400210.1 and WP_074972042.1 and WP_074972046.1 and WP_074972047.1

6. Methylenetetrahydrofolate dehydrogenase (NADP), EC 1.5.1.5
   5,10-Methylenetetrahydrofolate + NADP+ <=> 5,10-Methenyltetrahydrofolate + NADPH  (cytosol)
   Genes: WP_044408347.1

7. Methenyltetrahydrofolate cyclohydrolase, EC 3.5.4.9
   H2O + 5,10-Methenyltetrahydrofolate <=> 10-Formyltetrahydrofolate + H+  (cytosol)
   Genes: WP_044408347.1

8. 5 10 methylenetetrahydrofolatereductase  NADPH, EC 1.5.1.20
   2 H+ + 5,10-Methylenetetrahydrofolate + NADPH => 5-Methyltetrahydrofolate + NADP+  (cytosol)
   Genes: WP_074967227.1 or WP_074967789.1

Genes: WP_074970386.1, WP_044409131.1, purU, WP_074969401.1, PotMrB4_RS10530, WP_044400210.1, WP_074972042.1, WP_074972046.1, WP_074972047.1, WP_074974078.1, WP_044408347.1, WP_074967227.1, WP_074967789.1